Folate biosynthesis in Nitratifractor salsuginis DSM 16511
Subsystem of KBase model GCF_000186245.1, a genome-scale metabolic model of Nitratifractor salsuginis DSM 16511. It holds 15 reactions and 9 genes.
The model file names no subsystems; reactions are grouped by the subsystem or pathway that their identifiers have in BiGG, VMH, KEGG or MetaCyc, so a group may be only a fragment of its pathway.

1. 5,6,7,8-tetrahydrobiopterin:NAD+ oxidoreductase, EC 1.5.1.34, 1.6.99.7
   NADH + H+ + Dihydrobiopterin <=> NAD + Tetrahydrobiopterin  (cytosol)
   Genes: NITSA_RS00145

2. 5,6,7,8-tetrahydrobiopterin:NADP+ oxidoreductase, EC 1.5.1.34
   NADPH + H+ + Dihydrobiopterin <=> NADP + Tetrahydrobiopterin  (cytosol)
   Genes: NITSA_RS00145

3. chorismate:L-glutamine aminotransferase, EC 2.6.1.85
   L-Glutamine + Chorismate <=> L-Glutamate + ADC  (cytosol)
   Genes: NITSA_RS02920 or NITSA_RS02920 or NITSA_RS01450

4. 7,8-dihydropteroate:L-glutamate ligase (ADP-forming), EC 6.3.2.12, 6.3.2.17
   ATP + L-Glutamate + Dihydropteroate => ADP + Phosphate + H+ + Dihydrofolate  (cytosol)
   Genes: NITSA_RS01385

5. Tetrahydrofolate:L-glutamate gamma-ligase (ADP-forming), EC 6.3.2.17
   ATP + L-Glutamate + Tetrahydrofolate => ADP + Phosphate + H+ + THF-L-glutamate  (cytosol)
   Genes: NITSA_RS01385

6. 4-amino-4-deoxychorismate pyruvate-lyase, EC 4.1.3.38
   ADC => Pyruvate + H+ + ABEE  (cytosol)
   Genes: NITSA_RS10405

7. 2-amino-4-hydroxy-6-hydroxymethyl-7,8-dihydropteridine-diphosphate:4-aminobenzoate 2-amino-4-hydroxydihydropteridine-6-methenyltransferase, EC 2.5.1.15
   ABEE + 2-Amino-4-hydroxy-6-hydroxymethyl-7-8-dihydropteridinediphosphate => PPi + H+ + Dihydropteroate  (cytosol)
   Genes: NITSA_RS03260

8. 2-amino-4-hydroxy-6-hydroxymethyl-7,8-dihydropteridine:4-aminobenzoate 2-amino-4-hydroxydihydropteridine-6-methenyltransferase, EC 2.5.1.15
   ABEE + 6-hydroxymethyl dihydropterin <=> H2O + Dihydropteroate  (cytosol)
   Genes: NITSA_RS03260

9. GTP 8,9-hydrolase, EC 3.5.4.16
   H2O + GTP => Formamidopyrimidine nucleoside triphosphate  (cytosol)
   Genes: NITSA_RS00040

10. formamidopyrimidine nucleoside triphosphate amidohydrolase, EC 3.5.4.16
   H2O + Formamidopyrimidine nucleoside triphosphate <=> Formate + H+ + 2,5-Diaminopyrimidine nucleoside triphosphate  (cytosol)
   Genes: NITSA_RS00040

11. 2,5-Diaminopyrimidine nucleoside triphosphate mutase, EC 3.5.4.16
   2,5-Diaminopyrimidine nucleoside triphosphate <=> 2,5-Diamino-6-(5'-triphosphoryl-3',4'-trihydroxy-2'-oxopentyl)- amino-4-oxopyrimidine  (cytosol)
   Genes: NITSA_RS00040

12. 2-Amino-4-hydroxy-6-(erythro-1,2,3-trihydroxypropyl) dihydropteridine triphosphate hydrolase, EC 3.5.4.16
   2,5-Diamino-6-(5'-triphosphoryl-3',4'-trihydroxy-2'-oxopentyl)- amino-4-oxopyrimidine => H2O + 7,8-Dihydroneopterin 3'-triphosphate  (cytosol)
   Genes: NITSA_RS00040

13. 2-Amino-4-hydroxy-6-(erythro-1,2,3-trihydroxypropyl) dihydropteridine triphosphate phosphohydrolase (alkaline optimum), EC 3.1.3.1
   3 H2O + 7,8-Dihydroneopterin 3'-triphosphate => 3 Phosphate + 3 H+ + Dihydroneopterin  (cytosol)

14. 2-amino-4-hydroxy-6-(D-erythro-1,2,3-trihydroxypropyl)-7,8-dihydropteridine glycolaldehyde-lyase, EC 4.1.2.25
   Dihydroneopterin <=> Glycolaldehyde + 6-hydroxymethyl dihydropterin  (cytosol)
   Genes: NITSA_RS09605

15. ATP:2-amino-4-hydroxy-6-hydroxymethyl-7,8-dihydropteridine 6'-pyrophosphotransferase, EC 2.7.6.3
   ATP + 6-hydroxymethyl dihydropterin <=> AMP + H+ + 2-Amino-4-hydroxy-6-hydroxymethyl-7-8-dihydropteridinediphosphate  (cytosol)
   Genes: NITSA_RS06825